O-glycan metabolism in Homo sapiens
Subsystem of model_modified (SysBioChalmers/EnzymeConstrained_humanModels), a genome-scale metabolic model of Homo sapiens. It holds 12 reactions and 21 genes.

- [protein]-L-serine + UDP-N-acetyl-D-galactosamine → H+ + Tn-antigen + UDP in the Golgi apparatus. HMR_7436 (EC 2.4.1.41), encoded by GALNT7 or GALNT3 or GALNT12 or GALNT8 or GALNT6 or GALNT1 or GALNT2 or GALNT14 or GALNT10 or GALNT11 or GALNT4.
- Tn-antigen + UDP-N-acetylglucosamine → core 3 + H+ + UDP in the Golgi apparatus. HMR_7174 (EC 2.4.1.147), encoded by B3GNT6.
- core 3 + UDP-N-acetylglucosamine → core 4 + H+ + UDP in the Golgi apparatus. HMR_7175 (EC 2.4.1.148), encoded by GCNT3.
- Tn-antigen + UDP-N-acetylglucosamine → G00031 + UDP in the Golgi apparatus. Beta-1, 3-Galactosyl-O-Glycosyl-Glycoprotein Beta-1, 6-N-Acetylglucosaminyltransferase (EC 2.4.1.102), encoded by GCNT3 or GCNT1.
- G00031 + UDP-galactose → G00032 + UDP in the Golgi apparatus. HMR 7181 (EC 2.4.1.-), encoded by B4GALT5.
- CMP-N-acetylneuraminate + Tn-antigen → CMP + H+ + sialyl-Tn antigen in the Golgi apparatus. HMR_7183 (EC 2.4.99.3), encoded by ST6GALNAC1.
- Tn-antigen + UDP-galactose → H+ + T-antigen + UDP in the Golgi apparatus. HMR_7438 (EC 2.4.1.122), encoded by C1GALT1 or C1GALT1C1.
- CMP-N-acetylneuraminate + T-antigen → CMP + H+ + sialyl-T antigen in the Golgi apparatus. HMR_7171 (EC 2.4.99.4), encoded by ST3GAL1 or ST3GAL4 or ST3GAL2.
- CMP-N-acetylneuraminate + sialyl-T antigen → CMP + disialyl-T antigen + H+ in the Golgi apparatus. HMR_7172 (EC 2.4.99.3), encoded by ST6GALNAC1.
- T-antigen + UDP-N-acetylglucosamine → core 2 + H+ + UDP in the Golgi apparatus. HMR_7440 (EC 2.4.1.102), encoded by GCNT3 or GCNT1.
- Tn-antigen + UDP-N-acetylglucosamine → core 6 + H+ + UDP in the Golgi apparatus. HMR_8257, encoded by GCNT1.
- UDP-N-acetyl-D-galactosamine + Protein-Linked Serine Or Threonine Residue (O-Glycosylation Site) → H+ + Tn-antigen + UDP in the Golgi apparatus. Galnac Transferase, Golgi Apparatus (EC 2.4.1.41), encoded by GALNT7 or GALNT3 or GALNT12 or GALNT8 or GALNT6 or GALNT1 or GALNT2 or GALNT14 or GALNT10 or GALNT11 or GALNT4. PMID 10767557, 12417297, 12507512, 12634319, 15147861, 9765313.